One subsystem of TBepi2057Balanced (celawson87/reverseEcology), a genome-scale metabolic model of an organism or community that the file does not name: 16 reactions and 2 genes.

- 1-anteisoheptadecanoyl-sn-glycerol 3-phosphate + fa12coa -> 1,2-dianteisoheptadecanoyl-sn-glycerol 3-phosphate + CoA in the cytoplasm. anteisoheptadecanoyl-1-acylglycerol-3-phosphate O-acyltransferase (EC 2.3.1.51), encoded by kb|g.250088.CDS.26 or kb|g.250088.CDS.341.
- 1-isohexadecanoyl-sn-glycerol 3-phosphate + fa6coa -> CoA + 1,2-diisohexadecanoyl-sn-glycerol 3-phosphate in the cytoplasm. isohexadecanoyl-1-acylglycerol-3-phosphate O-acyltransferase (EC 2.3.1.51), encoded by kb|g.250088.CDS.26 or kb|g.250088.CDS.341.
- 1-octadec-11-enoyl-sn-glycerol 3-phosphate + Octadecenoyl-ACP -> ACP + 1,2-dioctadec-11-enoyl-sn-glycerol 3-phosphate in the cytoplasm. 1-octadec-7-enoyl-sn-glycerol 3-phosphate O-acyltransferase (n-C18:1) (EC 2.3.1.51), encoded by kb|g.250088.CDS.26 or kb|g.250088.CDS.341.
- 1-tetradecanoyl-sn-glycerol 3-phosphate + Myristoyl-CoA -> CoA + 1,2-ditetradecanoyl-sn-glycerol 3-phosphate in the cytoplasm. myristoyl-1-acylglycerol-3-phosphate O-acyltransferase (EC 2.3.1.51), encoded by kb|g.250088.CDS.26 or kb|g.250088.CDS.341.
- Dodecanoyl-ACP + 1-dodecanoyl-sn-glycerol 3-phosphate -> ACP + 1,2-didodecanoyl-sn-glycerol 3-phosphate in the cytoplasm. 1-tetradecanoyl-sn-glycerol 3-phosphate O-acyltransferase (n-C12:0) (EC 2.3.1.51), encoded by kb|g.250088.CDS.26 or kb|g.250088.CDS.341.
- fa11coa + 1-isoheptadecanoyl-sn-glycerol 3-phosphate -> CoA + 1,2-diisoheptadecanoyl-sn-glycerol 3-phosphate in the cytoplasm. isoheptadecanoyl-1-acylglycerol-3-phosphate O-acyltransferase (EC 2.3.1.51), encoded by kb|g.250088.CDS.26 or kb|g.250088.CDS.341.
- Palmitoyl-CoA + 1-hexadecanoyl-sn-glycerol 3-phosphate -> CoA + 1,2-dihexadecanoyl-sn-glycerol 3-phosphate in the cytoplasm. palmitoyl-1-acylglycerol-3-phosphate O-acyltransferase (EC 2.3.1.51), encoded by kb|g.250088.CDS.26 or kb|g.250088.CDS.341.
- fa4coa + 1-anteisopentadecanoyl-sn-glycerol 3-phosphate -> CoA + 1,2-dianteisopentadecanoyl-sn-glycerol 3-phosphate in the cytoplasm. anteisopentadecanoyl-1-acylglycerol-3-phosphate O-acyltransferase (EC 2.3.1.51), encoded by kb|g.250088.CDS.26 or kb|g.250088.CDS.341.
- 1-hexadecanoyl-sn-glycerol 3-phosphate + Palmitoyl-ACP -> ACP + 1,2-dihexadecanoyl-sn-glycerol 3-phosphate in the cytoplasm. 1-hexadecanoyl-sn-glycerol 3-phosphate O-acyltransferase (n-C16:0) (EC 2.3.1.51), encoded by kb|g.250088.CDS.26 or kb|g.250088.CDS.341.
- fa3coa + 1-isopentadecanoyl-sn-glycerol 3-phosphate -> CoA + 1,2-diisopentadecanoyl-sn-glycerol 3-phosphate in the cytoplasm. isopentadecanoyl-1-acylglycerol-3-phosphate O-acyltransferase (EC 2.3.1.51), encoded by kb|g.250088.CDS.26 or kb|g.250088.CDS.341.
- Hexadecenoyl-ACP + 1-hexadec-9-enoyl-sn-glycerol 3-phosphate -> ACP + 1,2-dihexadec-9-enoyl-sn-glycerol 3-phosphate in the cytoplasm. 1-hexadec-7-enoyl-sn-glycerol 3-phosphate O-acyltransferase (n-C16:1) (EC 2.3.1.51), encoded by kb|g.250088.CDS.26 or kb|g.250088.CDS.341.
- Octadecanoyl-ACP + 1-octadecanoyl-sn-glycerol 3-phosphate -> ACP + 1,2-dioctadecanoyl-sn-glycerol 3-phosphate in the cytoplasm. 1-octadecanoyl-sn-glycerol 3-phosphate O-acyltransferase (n-C18:0) (EC 2.3.1.51), encoded by kb|g.250088.CDS.26 or kb|g.250088.CDS.341.
- Tetradecenoyl-ACP + 1-tetradec-7-enoyl-sn-glycerol 3-phosphate -> ACP + 1,2-ditetradec-7-enoyl-sn-glycerol 3-phosphate in the cytoplasm. 1-tetradec-7-enoyl-sn-glycerol 3-phosphate O-acyltransferase (n-C14:1) (EC 2.3.1.51), encoded by kb|g.250088.CDS.26 or kb|g.250088.CDS.341.
- fa1coa + 1-isotetradecanoyl-sn-glycerol 3-phosphate -> CoA + 1,2-diisotetradecanoyl-sn-glycerol 3-phosphate in the cytoplasm. isotetradecanoyl-1-acylglycerol-3-phosphate O-acyltransferase (EC 2.3.1.51), encoded by kb|g.250088.CDS.26 or kb|g.250088.CDS.341.
- 1-tetradecanoyl-sn-glycerol 3-phosphate + Myristoyl-ACP -> ACP + 1,2-ditetradecanoyl-sn-glycerol 3-phosphate in the cytoplasm. 1-tetradecanoyl-sn-glycerol 3-phosphate O-acyltransferase (n-C14:0) (EC 2.3.1.51), encoded by kb|g.250088.CDS.26 or kb|g.250088.CDS.341.
- strcoa + 1-octadecanoyl-sn-glycerol 3-phosphate -> CoA + 1,2-dioctadecanoyl-sn-glycerol 3-phosphate in the cytoplasm. stearoyl-1-acylglycerol-3-phosphate O-acyltransferase (EC 2.3.1.51), encoded by kb|g.250088.CDS.26 or kb|g.250088.CDS.341.

Subsystem: Phosphate metabolism|Glycerolipid and Glycerophospholipid Metabolism in Bacteria